One subsystem of AGORA2 Escherichia coli MP021017 11, a genome-scale metabolic model of Escherichia coli MP021017 11, version 2.01: 16 reactions and 19 genes.

1. 3,4-Dihydroxy-2-butanone-4-phosphate synthase, EC 4.1.99.12
   D-ribulose 5-phosphate(2-) => 3,4-dihydroxy-2-butanone 4-phosphate + Formate + proton  (cytosol)
   Genes: 1116065.3.3508_6.peg
   MetaNetX MNXR26412

2. riboflavin synthase, EC 2.5.1.9
   4-(1-D-Ribitylamino)-5-aminouracil + 3,4-dihydroxy-2-butanone 4-phosphate => 6,7-Dimethyl-8-(1-D-ribityl)lumazine + 2 Water + hydrogenphosphate  (cytosol)
   Genes: 1116065.3.441_8.peg
   MetaNetX MNXR82301

3. riboflavin synthase, EC 2.5.1.9
   2 6,7-Dimethyl-8-(1-D-ribityl)lumazine => 4-(1-D-Ribitylamino)-5-aminouracil + Riboflavin  (cytosol)
   Genes: 1116065.3.1837_10.peg
   MetaNetX MNXR84099

4. CTP:riboflavin 5-phosphotransferase
   CTP + Riboflavin <=> CDP + FMN + proton  (cytosol)
   Genes: WP_001300387.1

5. Acid Phosphatase (FMN), EC 3.1.3.2
   FMN + Water => hydrogenphosphate + Riboflavin  (cytosol)
   Genes: WP_000985541.1
   MetaNetX MNXR68280

6. Riboflavin Kinase, EC 2.7.1.26
   ATP + Riboflavin => ADP + FMN + proton  (cytosol)
   Genes: 1116065.3.121_19_17.peg
   KEGG R00549; MetaNetX MNXR103429

7. FMN Adenylyltransferase, EC 2.7.7.2
   ATP + FMN + proton => Flavin adenine dinucleotide oxidized + Diphosphate  (cytosol)
   Genes: 1116065.3.121_19_17.peg
   Rhea 17240; KEGG R00161; MetaNetX MNXR95501

8. FMN reductase, EC 1.5.1.29
   FMN + proton + Nicotinamide adenine dinucleotide - reduced => Reduced FMN + Nicotinamide adenine dinucleotide  (cytosol)
   Genes: ECMP02101711_RS18125 or WP_001028095.1
   MetaNetX MNXR69003

9. diaminohydroxyphosphoribosylaminopryrimidine deaminase (25drapp), EC 3.5.4.26
   2,5-Diamino-6-(ribosylamino)-4-(3H)-pyrimidinone 5-phosphate + Water + proton => 5-Amino-6-(5-phosphoribosylamino)uracil + Ammonium  (cytosol)
   Genes: 1116065.3.440_2_5.peg

10. 5-amino-6-(5-phosphoribosylamino)uracil reductase, EC 1.1.1.193
   5-Amino-6-(5-phosphoribosylamino)uracil + proton + Nicotinamide adenine dinucleotide phosphate - reduced => 5-Amino-6-(5-phosphoribitylamino)uracil + Nicotinamide adenine dinucleotide phosphate  (cytosol)
   Genes: 1116065.3.440_2_5.peg
   MetaNetX MNXR745

11. pyrimidine phosphatase, EC 3.1.3.-
   5-Amino-6-(5-phosphoribitylamino)uracil + Water => 4-(1-D-Ribitylamino)-5-aminouracil + hydrogenphosphate  (cytosol)
   Genes: WP_001301338.1
   MetaNetX MNXR4352

12. Ferroxidase, EC 1.16.3.1
   4 Fe2+ + 4 proton + O2 => 4 Fe3+ + 2 Water  (cytosol)
   Genes: ECMP02101711_RS18755
   MetaNetX MNXR2250

13. GTP cyclohydrolase II, EC 3.5.4.25
   GTP + 3 Water => 2,5-Diamino-6-hydroxy-4-(5-phosphoribosylamino)-pyrimidine + Formate + 2 proton + Diphosphate  (cytosol)
   Genes: 1116065.3.1393.peg
   MetaNetX MNXR2835

14. diaminohydroxyphosphoribosylaminopyrimidine deaminase, EC 3.5.4.26
   2,5-Diamino-6-hydroxy-4-(5-phosphoribosylamino)-pyrimidine + Water + proton => 5-Amino-6-(5-phosphoribosylamino)uracil + Ammonium  (cytosol)
   Genes: (ECMP02101711_RS20710 and ECMP02101711_RS20710) or (ECMP02101711_RS08030 or WP_001295158.1)
   MetaNetX MNXR82287

15. GTP diphosphokinase, EC 2.7.6.5
   ATP + GTP => AMP + Guanosine 3-diphosphate 5-triphosphate + proton  (cytosol)
   Genes: ECMP02101711_RS08535 or ECMP02101711_RS04005
   MetaNetX MNXR69192

16. 5-Nucleotidase (dTMP), EC 3.1.3.35, 3.1.3.5, 3.1.3.89
   Water + NMN => hydrogenphosphate + N-Ribosylnicotinamide  (cytosol)
   Genes: ECMP02101711_RS20380 or ECMP02101711_RS02005
   MetaNetX MNXR15016

Genes: WP_000985541.1, 1116065.3.440_2_5.peg, 1116065.3.3508_6.peg, ECMP02101711_RS20710, ECMP02101711_RS08030, WP_001295158.1, ECMP02101711_RS18755, 1116065.3.121_19_17.peg, ECMP02101711_RS18125, WP_001028095.1, 1116065.3.1393.peg, ECMP02101711_RS08535, ECMP02101711_RS04005, ECMP02101711_RS20380, ECMP02101711_RS02005, WP_001301338.1, WP_001300387.1, 1116065.3.441_8.peg, 1116065.3.1837_10.peg

Subsystem: Vitamin B2 metabolism